One subsystem of Path2Models BMID000000140846, a genome-scale metabolic model of Zymomonas mobilis subsp. mobilis (strain NCIB 11163): 3 reactions and 3 genes.
The model assigns no subsystems; reactions are grouped by the KEGG pathway of their KEGG reaction, so a group may be only a fragment of its pathway. Arrows are two-way because the pipeline did not curate directions.

- D-xylulose 5-phosphate(2-) <=> D-ribulose 5-phosphate(2-) in the intracellular. D-Ribulose-5-phosphate 3-epimerase (EC 5.1.3.1), encoded by Za10_1159.
- H(+) + diphosphate(3-) + UDP-D-glucose(2-) <=> H(+) + UTP (3-) + alpha-D-glucose 1-phosphate(2-) in the intracellular. UTP:alpha-D-glucose-1-phosphate uridylyltransferase (EC 2.7.7.9), encoded by Za10_1459.
- H2O + UDP-D-glucose(2-) + 2 NAD(+) <=> 3 H(+) + 2 NADH(2-) + UDP-alpha-D-glucuronate(3-) in the intracellular. UDP-glucose:NAD+ 6-oxidoreductase (EC 1.1.1.22), encoded by Za10_0469.

Genes: Za10_1159, Za10_1459, Za10_0469

Subsystem: Pentose and glucuronate interconversions